Salmonella_SEED_model (Waschina/gapseqEval): Biotin metabolism
Organism: an organism or community that the file does not name
3 reactions and 3 genes.
The model file names no subsystems; reactions are grouped by the subsystem or pathway that their identifiers have in BiGG, VMH, KEGG or MetaCyc, so a group may be only a fragment of its pathway.

reaction | equation | compartment | EC | gene rule | PMID
Biotin sulfoxide reductase | NADPH + H+ + d-biotin d-sulfoxide ⇌ H2O + NADP + BIOT | cytosol_0 | - | 6666666.524383.peg.3653 | -
6 Carboxyhexanoyl CoA L alanine C carboxyhexanoyltransferase decarboxylating | L-Alanine + H+ + Pimeloyl-CoA → CoA + CO2 + 8-Amino-7-oxononanoate | cytosol_0 | 2.3.1.47 | 6666666.524383.peg.788 | -
S-Adenosyl-L-methionine:8-amino-7-oxononanoate aminotransferase | S-Adenosyl-L-methionine + 8-Amino-7-oxononanoate ⇌ 7-8-Diaminononanoate + S-Adenosyl-4-methylthio-2-oxobutanoate | cytosol_0 | 2.6.1.62 | 6666666.524383.peg.786 | -